One subsystem of EMBL GEMs Fusobacterium russii ATCC 25533 593A, a genome-scale metabolic model of Fusobacterium russii ATCC 25533 593A: 4 reactions and 4 genes.
The model file names no subsystems; reactions are grouped by the subsystem or pathway that their identifiers have in BiGG, VMH, KEGG or MetaCyc, so a group may be only a fragment of its pathway.

reaction | equation | compartment | EC | gene rule | PMID
Glutaminase | L-Glutamine + H2O → L-Glutamate + Ammonium | periplasm | 6.3.5.5 | WP_022819010.1 | -
Glutamine synthetase | ATP + L-Glutamate + Ammonium → ADP + L-Glutamine + H+ + Phosphate | cytosol | 6.3.1.2 | WP_022819915.1 | -
Glutaminase | L-Glutamine + H2O → L-Glutamate + Ammonium | cytosol | 6.3.5.5 | WP_022819246.1 | -
Glutamate dehydrogenase  NAD | L-Glutamate + H2O + NAD+ → 2-Oxoglutarate + H+ + NADH + Ammonium | cytosol | 1.4.1.4 | WP_022819217.1 | -

Genes: WP_022819915.1, WP_022819217.1, WP_022819246.1, WP_022819010.1

Subsystem: Glutamate metabolism